Carbon metabolism - Maritalea myrionectae
KEGG pathway mmyr01200
Organism: Maritalea myrionectae (Prokaryotes > Bacteria > Alphaproteobacteria > Maritalea)
Derived from the reference map by orthology, which does not show that the pathway is active here.
Class: Pathway map

Carbon metabolism is the most basic aspect of life. This map presents an overall view of central carbon metabolism, where the number of carbons is shown for each compound denoted by a circle, excluding a cofactor (CoA, CoM, THF, or THMPT) that is replaced by an asterisk. The map contains carbon utilization pathways of glycolysis (map00010), pentose phosphate pathway (map00030), and citrate cycle (map00020), and six known carbon fixation pathways (map00710 and map00720) as well as some pathways of methane metabolism (map00680). The six carbon fixation pathways are: (1) reductive pentose phosphate cycle (Calvin cycle) in plants and cyanobacteria that perform oxygenic photosynthesis, (2) reductive citrate cycle in photosynthetic green sulfur bacteria and some chemolithoautotrophs, (3) 3-hydroxypropionate bi-cycle in photosynthetic green nonsulfur bacteria, two variants of 4-hydroxybutyrate pathways in Crenarchaeota called (4) hydroxypropionate-hydroxybutyrate cycle and (5) dicarboxylate-hydroxybutyrate cycle, and (6) reductive acetyl-CoA pathway in methanogenic bacteria.

Citrate cycle (TCA cycle, Krebs cycle) (module M00009, complete in this genome)
(1) Acetyl-CoA + Oxaloacetate <=> Citrate. Citrate + CoA <=> Acetyl-CoA + H2O + Oxaloacetate (R00351, EC 2.3.3.1). Catalysed by citrate synthase: MXMO3_02071.
(2) Citrate => Isocitrate. Citrate <=> cis-Aconitate + H2O (R01325, EC 4.2.1.3). Catalysed by aconitate hydratase: MXMO3_00342. Then: Isocitrate <=> cis-Aconitate + H2O (R01900, EC 4.2.1.3). Catalysed by aconitate hydratase: MXMO3_00342. Alternatively: Citrate <=> Isocitrate (R01324, EC 4.2.1.3). Catalysed by aconitate hydratase: MXMO3_00342.
(3) Isocitrate => 2-Oxoglutarate. Isocitrate + NADP+ <=> Oxalosuccinate + NADPH + H+ (R01899, EC 1.1.1.42). Catalysed by isocitrate dehydrogenase: MXMO3_01568. Then: Oxalosuccinate <=> 2-Oxoglutarate + CO2 (R00268, EC 1.1.1.42). Catalysed by isocitrate dehydrogenase: MXMO3_01568. Alternatively: Isocitrate + NADP+ <=> 2-Oxoglutarate + CO2 + NADPH + H+ (R00267, EC 1.1.1.42). Catalysed by isocitrate dehydrogenase: MXMO3_01568.
(4) 2-Oxoglutarate + Enzyme N6-(lipoyl)lysine => [Dihydrolipoyllysine-residue succinyltransferase] S-succinyldihydrolipoyllysine. 2-Oxoglutarate + Thiamin diphosphate <=> 3-Carboxy-1-hydroxypropyl-ThPP + CO2 (R00621, EC 1.2.4.2). Catalysed by 2-oxoglutarate dehydrogenase E1 component: MXMO3_00456. Then: 3-Carboxy-1-hydroxypropyl-ThPP + Enzyme N6-(lipoyl)lysine <=> [Dihydrolipoyllysine-residue succinyltransferase] S-succinyldihydrolipoyllysine + Thiamin diphosphate (R03316, EC 1.2.4.2). Catalysed by 2-oxoglutarate dehydrogenase E1 component: MXMO3_00456. Alternatively: 2-Oxoglutarate + Enzyme N6-(lipoyl)lysine <=> [Dihydrolipoyllysine-residue succinyltransferase] S-succinyldihydrolipoyllysine + CO2 (R01700, EC 1.2.4.2). Catalysed by 2-oxoglutarate dehydrogenase E1 component: MXMO3_00456.
(5) [Dihydrolipoyllysine-residue succinyltransferase] S-succinyldihydrolipoyllysine => Succinyl-CoA + Enzyme N6-(dihydrolipoyl)lysine. Succinyl-CoA + Enzyme N6-(dihydrolipoyl)lysine <=> CoA + [Dihydrolipoyllysine-residue succinyltransferase] S-succinyldihydrolipoyllysine (R02570, EC 2.3.1.61). Catalysed by 2-oxoglutarate dehydrogenase E2 component (dihydrolipoamide succinyltransferase): MXMO3_00457.
(6) Enzyme N6-(dihydrolipoyl)lysine => Enzyme N6-(lipoyl)lysine. Enzyme N6-(dihydrolipoyl)lysine + NAD+ <=> Enzyme N6-(lipoyl)lysine + NADH + H+ (R07618, EC 1.8.1.4). Catalysed by dihydrolipoyl dehydrogenase: MXMO3_00459, MXMO3_02099.
(7) Succinyl-CoA <=> Succinate. ATP + Succinate + CoA <=> ADP + Orthophosphate + Succinyl-CoA (R00405, EC 6.2.1.5). Catalysed by succinyl-CoA synthetase alpha subunit: MXMO3_00455; succinyl-CoA synthetase beta subunit: MXMO3_00454.
(8) Succinate <=> Fumarate. Quinone + Succinate <=> Hydroquinone + Fumarate (R02164, EC 1.3.5.1). Catalysed by succinate dehydrogenase flavoprotein subunit: MXMO3_00446; succinate dehydrogenase iron-sulfur subunit: MXMO3_00449; succinate dehydrogenase cytochrome b subunit: MXMO3_00444; succinate dehydrogenase membrane anchor subunit: MXMO3_00445.
(9) Fumarate <=> (S)-Malate. (S)-Malate <=> Fumarate + H2O (R01082, EC 4.2.1.2). Catalysed by fumarate hydratase, class I: MXMO3_03338; fumarate hydratase, class II: MXMO3_00499.
(10) (S)-Malate <=> Oxaloacetate. (S)-Malate + NAD+ <=> Oxaloacetate + NADH + H+ (R00342, EC 1.1.1.37). Catalysed by malate dehydrogenase: MXMO3_00453.

Glycolysis, core module involving three-carbon compounds (module M00002, complete in this genome)
(1) Glycerone phosphate <=> D-Glyceraldehyde 3-phosphate. D-Glyceraldehyde 3-phosphate <=> Glycerone phosphate (R01015, EC 5.3.1.1). Catalysed by triosephosphate isomerase (TIM): MXMO3_02087.
(2) D-Glyceraldehyde 3-phosphate <=> 3-Phospho-D-glyceroyl phosphate. D-Glyceraldehyde 3-phosphate + Orthophosphate + NAD+ <=> 3-Phospho-D-glyceroyl phosphate + NADH + H+ (R01061, EC 1.2.1.12). Catalysed by glyceraldehyde 3-phosphate dehydrogenase (phosphorylating): MXMO3_00801.
(3) 3-Phospho-D-glyceroyl phosphate <=> 3-Phospho-D-glycerate. ATP + 3-Phospho-D-glycerate <=> ADP + 3-Phospho-D-glyceroyl phosphate (R01512, EC 2.7.2.3). Catalysed by phosphoglycerate kinase: MXMO3_00800.
(4) 3-Phospho-D-glycerate <=> 2-Phospho-D-glycerate. 2-Phospho-D-glycerate <=> 3-Phospho-D-glycerate (R01518, EC 5.4.2.11). Catalysed by 2,3-bisphosphoglycerate-dependent phosphoglycerate mutase: MXMO3_00263.
(5) 2-Phospho-D-glycerate <=> Phosphoenolpyruvate. 2-Phospho-D-glycerate <=> Phosphoenolpyruvate + H2O (R00658, EC 4.2.1.11). Catalysed by enolase 1/2/3: MXMO3_02093.
(6) Phosphoenolpyruvate => Pyruvate. ATP + Pyruvate <=> ADP + Phosphoenolpyruvate (R00200, EC 2.7.1.40). Catalysed by pyruvate kinase: MXMO3_00750.

Pentose phosphate pathway, non-oxidative phase, fructose-6P => ribose-5P (module M00007, complete in this genome)
(1) D-Fructose 6-phosphate + D-Glyceraldehyde 3-phosphate <=> D-Erythrose 4-phosphate + D-Xylulose 5-phosphate (R01067, EC 2.2.1.1). Catalysed by transketolase: MXMO3_00802, MXMO3_03234, MXMO3_03235.
(2) D-Erythrose 4-phosphate + D-Fructose 6-phosphate <=> Sedoheptulose 7-phosphate + D-Glyceraldehyde 3-phosphate. Sedoheptulose 7-phosphate + D-Glyceraldehyde 3-phosphate <=> D-Erythrose 4-phosphate + D-Fructose 6-phosphate (R08575, EC 2.2.1.2). Catalysed by transaldolase: MXMO3_00941, MXMO3_02845, MXMO3_03302, MXMO3_03579.
(3) Sedoheptulose 7-phosphate + D-Glyceraldehyde 3-phosphate <=> D-Ribose 5-phosphate + D-Xylulose 5-phosphate (R01641, EC 2.2.1.1). Catalysed by transketolase: MXMO3_00802, MXMO3_03234, MXMO3_03235.
(4) D-Xylulose 5-phosphate <=> D-Ribulose 5-phosphate. D-Ribulose 5-phosphate <=> D-Xylulose 5-phosphate (R01529, EC 5.1.3.1). Catalysed by ribulose-phosphate 3-epimerase: MXMO3_01609.
(5) D-Ribulose 5-phosphate <=> D-Ribose 5-phosphate. D-Ribose 5-phosphate <=> D-Ribulose 5-phosphate (R01056, EC 5.3.1.6). Catalysed by ribose 5-phosphate isomerase A: MXMO3_02534; ribose 5-phosphate isomerase B: MXMO3_00103.

Glyoxylate cycle (module M00012, complete in this genome)
(1) Acetyl-CoA + Oxaloacetate <=> Citrate. Reaction R00351 (MXMO3_02071), as in step 1 of module M00009.
(2) Citrate => cis-Aconitate. Reaction R01325 (MXMO3_00342), as in step 2 of module M00009.
(3) cis-Aconitate => Isocitrate. Reaction R01900 (MXMO3_00342), as in step 2 of module M00009.
(4) Isocitrate => Glyoxylate. Isocitrate <=> Succinate + Glyoxylate (R00479, EC 4.1.3.1). Catalysed by isocitrate/methylisocitrate lyase: MXMO3_00229.
(5) Acetyl-CoA + Glyoxylate <=> (S)-Malate. (S)-Malate + CoA <=> Acetyl-CoA + H2O + Glyoxylate (R00472, EC 2.3.3.9). Catalysed by malate synthase: MXMO3_03028.
(6) (S)-Malate <=> Oxaloacetate. Reaction R00342 (MXMO3_00453), as in step 10 of module M00009.

Entner-Doudoroff pathway, glucose-6P => glyceraldehyde-3P + pyruvate (module M00008, complete in this genome)
(1) beta-D-Glucose 6-phosphate => D-Glucono-1,5-lactone 6-phosphate. beta-D-Glucose 6-phosphate + NADP+ <=> D-Glucono-1,5-lactone 6-phosphate + NADPH + H+ (R02736, EC 1.1.1.363, 1.1.1.49). Catalysed by glucose-6-phosphate 1-dehydrogenase: MXMO3_03139.
(2) D-Glucono-1,5-lactone 6-phosphate => 6-Phospho-D-gluconate. D-Glucono-1,5-lactone 6-phosphate + H2O <=> 6-Phospho-D-gluconate (R02035, EC 3.1.1.31). Catalysed by 6-phosphogluconolactonase: MXMO3_03138.
(3) 6-Phospho-D-gluconate => 2-Dehydro-3-deoxy-6-phospho-D-gluconate. 6-Phospho-D-gluconate <=> 2-Dehydro-3-deoxy-6-phospho-D-gluconate + H2O (R02036, EC 4.2.1.12). Catalysed by phosphogluconate dehydratase: MXMO3_03137.
(4) 2-Dehydro-3-deoxy-6-phospho-D-gluconate <=> D-Glyceraldehyde 3-phosphate + Pyruvate (R05605, EC 4.1.2.14). Catalysed by 2-dehydro-3-deoxyphosphogluconate aldolase / (4S)-4-hydroxy-2-oxoglutarate aldolase: MXMO3_00692.

Glycine cleavage system (module M00621, complete in this genome)
(1) Glycine + Lipoylprotein <=> [Protein]-S8-aminomethyldihydrolipoyllysine + CO2 (R03425, EC 1.4.4.2). Catalysed by glycine cleavage system P protein (glycine dehydrogenase) subunit 1: MXMO3_02759; glycine cleavage system P protein (glycine dehydrogenase) subunit 2: MXMO3_02758.
(2) [Protein]-S8-aminomethyldihydrolipoyllysine + Tetrahydrofolate <=> Dihydrolipoylprotein + 5,10-Methylenetetrahydrofolate + Ammonia (R04125, EC 2.1.2.10). Catalysed by glycine cleavage system T protein (aminomethyltransferase): MXMO3_02761.
(3) Dihydrolipoylprotein => Lipoylprotein. Dihydrolipoylprotein + NAD+ <=> Lipoylprotein + NADH + H+ (R03815, EC 1.8.1.4). Catalysed by dihydrolipoyl dehydrogenase: MXMO3_00459, MXMO3_02099.
(4) From the substrate of step 2: Glycine + Tetrahydrofolate => Ammonia + 5,10-Methylenetetrahydrofolate. Glycine + Tetrahydrofolate + NAD+ <=> 5,10-Methylenetetrahydrofolate + Ammonia + CO2 + NADH + H+ (R01221, EC 1.4.1.27). Catalysed by glycine cleavage system P protein (glycine dehydrogenase) subunit 1: MXMO3_02759; glycine cleavage system P protein (glycine dehydrogenase) subunit 2: MXMO3_02758; dihydrolipoyl dehydrogenase: MXMO3_00459, MXMO3_02099; glycine cleavage system T protein (aminomethyltransferase): MXMO3_02761; glycine cleavage system H protein: MXMO3_02760.

Serine biosynthesis, glycerate-3P => serine (module M00020, complete in this genome)
(1) 3-Phospho-D-glycerate => 3-Phosphonooxypyruvate. 3-Phospho-D-glycerate + NAD+ <=> 3-Phosphonooxypyruvate + NADH + H+ (R01513, EC 1.1.1.95). Catalysed by D-3-phosphoglycerate dehydrogenase / 2-oxoglutarate reductase: MXMO3_00840.
(2) 3-Phosphonooxypyruvate => O-Phospho-L-serine. O-Phospho-L-serine + 2-Oxoglutarate <=> 3-Phosphonooxypyruvate + L-Glutamate (R04173, EC 2.6.1.52). Catalysed by phosphoserine aminotransferase: MXMO3_00839.
(3) O-Phospho-L-serine => L-Serine. O-Phospho-L-serine + H2O <=> L-Serine + Orthophosphate (R00582, EC 3.1.3.3). Catalysed by phosphoserine phosphatase: MXMO3_01461.

Propanoyl-CoA metabolism, propanoyl-CoA => succinyl-CoA (module M00741, complete in this genome)
(1) Propanoyl-CoA => (S)-Methylmalonyl-CoA. ATP + Propanoyl-CoA + HCO3- <=> ADP + Orthophosphate + (S)-Methylmalonyl-CoA (R01859, EC 6.4.1.3). Catalysed by propionyl-CoA carboxylase alpha subunit: MXMO3_01229; propionyl-CoA carboxylase beta subunit: MXMO3_01226.
(2) (S)-Methylmalonyl-CoA => (R)-Methylmalonyl-CoA. (R)-Methylmalonyl-CoA <=> (S)-Methylmalonyl-CoA (R02765, EC 5.1.99.1). Catalysed by methylmalonyl-CoA/ethylmalonyl-CoA epimerase: MXMO3_01231.
(3) (R)-Methylmalonyl-CoA <=> Succinyl-CoA (R00833, EC 5.4.99.2). Catalysed by methylmalonyl-CoA mutase: MXMO3_01230.

Cysteine biosynthesis, serine => cysteine (module M00021, complete in this genome)
(1) L-Serine => O-Acetyl-L-serine. L-Serine + Acetyl-CoA <=> O-Acetyl-L-serine + CoA (R00586, EC 2.3.1.30). Catalysed by serine O-acetyltransferase: MXMO3_01628.
(2) O-Acetyl-L-serine + Hydrogen sulfide => L-Cysteine. O-Acetyl-L-serine + Hydrogen sulfide <=> L-Cysteine + Acetate (R00897, EC 2.5.1.47). Catalysed by cysteine synthase: MXMO3_02221.

CAM (Crassulacean acid metabolism), light (module M00169, complete in this genome)
(1) (S)-Malate <=> Pyruvate + CO2. (S)-Malate + NADP+ <=> Pyruvate + CO2 + NADPH + H+ (R00216, EC 1.1.1.40). Catalysed by malate dehydrogenase (oxaloacetate-decarboxylating)(NADP+): MXMO3_01968.
(2) Pyruvate => Phosphoenolpyruvate. ATP + Pyruvate + Orthophosphate <=> AMP + Phosphoenolpyruvate + Diphosphate (R00206, EC 2.7.9.1). Catalysed by pyruvate, orthophosphate dikinase: MXMO3_02702.

Reductive pentose phosphate cycle (Calvin cycle) (module M00165, partly present)
(1) CO2 + D-Ribulose 1,5-bisphosphate => 3-Phospho-D-glycerate. Reaction R00024. No gene is listed for this step.
(2) 3-Phospho-D-glycerate <=> 3-Phospho-D-glyceroyl phosphate. Reaction R01512 (MXMO3_00800), as in step 3 of module M00002.
(3) 3-Phospho-D-glyceroyl phosphate <=> D-Glyceraldehyde 3-phosphate. Reaction R01061 (MXMO3_00801), as in step 2 of module M00002.
(4) D-Glyceraldehyde 3-phosphate <=> Glycerone phosphate. Reaction R01015 (MXMO3_02087), as in step 1 of module M00002.
(5) D-Glyceraldehyde 3-phosphate + Glycerone phosphate <=> D-Fructose 1,6-bisphosphate. D-Fructose 1,6-bisphosphate <=> Glycerone phosphate + D-Glyceraldehyde 3-phosphate (R01068, EC 4.1.2.13). Catalysed by fructose-bisphosphate aldolase, class II: MXMO3_00789.
(6) D-Fructose 1,6-bisphosphate => D-Fructose 6-phosphate. D-Fructose 1,6-bisphosphate + H2O <=> D-Fructose 6-phosphate + Orthophosphate (R00762, EC 3.1.3.11). Catalysed by fructose-1,6-bisphosphatase II / sedoheptulose-1,7-bisphosphatase: MXMO3_02250.
(7) D-Fructose 6-phosphate + D-Glyceraldehyde 3-phosphate <=> D-Erythrose 4-phosphate + D-Xylulose 5-phosphate. Reaction R01067 (MXMO3_00802, MXMO3_03234, MXMO3_03235), as in step 1 of module M00007.
(8) D-Erythrose 4-phosphate + Glycerone phosphate => Sedoheptulose 1,7-bisphosphate. Sedoheptulose 1,7-bisphosphate <=> Glycerone phosphate + D-Erythrose 4-phosphate (R01829, EC 4.1.2.13). Catalysed by fructose-bisphosphate aldolase, class II: MXMO3_00789.
(9) From the product of step 7: D-Erythrose 4-phosphate + D-Fructose 6-phosphate <=> Sedoheptulose 7-phosphate + D-Glyceraldehyde 3-phosphate. Reaction R08575 (MXMO3_00941, MXMO3_02845, MXMO3_03302, MXMO3_03579), as in step 2 of module M00007.
(10) From the product of step 8: Sedoheptulose 1,7-bisphosphate => Sedoheptulose 7-phosphate. Sedoheptulose 1,7-bisphosphate + H2O <=> Sedoheptulose 7-phosphate + Orthophosphate (R01845, EC 3.1.3.11, 3.1.3.37). Catalysed by fructose-1,6-bisphosphatase II / sedoheptulose-1,7-bisphosphatase: MXMO3_02250.
(11) Sedoheptulose 7-phosphate + D-Glyceraldehyde 3-phosphate <=> D-Ribose 5-phosphate + D-Xylulose 5-phosphate. Reaction R01641 (MXMO3_00802, MXMO3_03234, MXMO3_03235), as in step 3 of module M00007.
(12) D-Ribose 5-phosphate <=> D-Ribulose 5-phosphate. Reaction R01056 (MXMO3_02534, MXMO3_00103), as in step 5 of module M00007.
(13) From the product of step 11: D-Xylulose 5-phosphate <=> D-Ribulose 5-phosphate. Reaction R01529 (MXMO3_01609), as in step 4 of module M00007.
(14) D-Ribulose 5-phosphate => D-Ribulose 1,5-bisphosphate. Reaction R01523. No gene is listed for this step.

Pentose phosphate pathway (Pentose phosphate cycle) (module M00004, partly present)
(1) beta-D-Glucose 6-phosphate => D-Glucono-1,5-lactone 6-phosphate. Reaction R02736 (MXMO3_03139), as in step 1 of module M00008. Alternatively: beta-D-Glucose 6-phosphate + NAD+ <=> D-Glucono-1,5-lactone 6-phosphate + NADH + H+ (R10907, EC 1.1.1.363). Catalysed by glucose-6-phosphate 1-dehydrogenase: MXMO3_03139.
(2) D-Glucono-1,5-lactone 6-phosphate => 6-Phospho-D-gluconate. Reaction R02035 (MXMO3_03138), as in step 2 of module M00008.
(3) 6-Phospho-D-gluconate => D-Ribulose 5-phosphate. Reaction R01528 or R10221. No gene is listed for this step.
(4) D-Ribulose 5-phosphate <=> D-Xylulose 5-phosphate. Reaction R01529 (MXMO3_01609), as in step 4 of module M00007.
(5) From the product of step 3: D-Ribulose 5-phosphate <=> D-Ribose 5-phosphate. Reaction R01056 (MXMO3_02534, MXMO3_00103), as in step 5 of module M00007.
(6) D-Ribose 5-phosphate + D-Xylulose 5-phosphate <=> Sedoheptulose 7-phosphate + D-Glyceraldehyde 3-phosphate. Reaction R01641 (MXMO3_00802, MXMO3_03234, MXMO3_03235), as in step 3 of module M00007.
(7) Sedoheptulose 7-phosphate + D-Glyceraldehyde 3-phosphate <=> D-Erythrose 4-phosphate + D-Fructose 6-phosphate. Reaction R08575 (MXMO3_00941, MXMO3_02845, MXMO3_03302, MXMO3_03579), as in step 2 of module M00007.
(8) D-Erythrose 4-phosphate + D-Xylulose 5-phosphate <=> D-Fructose 6-phosphate + D-Glyceraldehyde 3-phosphate. Reaction R01067 (MXMO3_00802, MXMO3_03234, MXMO3_03235), as in step 1 of module M00007.
(9) D-Fructose 6-phosphate <=> alpha-D-Glucose 6-phosphate. alpha-D-Glucose 6-phosphate <=> D-Fructose 6-phosphate (R13199, EC 5.3.1.9). Catalysed by glucose-6-phosphate isomerase: MXMO3_02164.
(10) alpha-D-Glucose 6-phosphate <=> beta-D-Glucose 6-phosphate (R02739, EC 5.3.1.9). Catalysed by glucose-6-phosphate isomerase: MXMO3_02164.

Further reactions
Acetyl-CoA => Malonyl-CoA. ATP + Acetyl-CoA + HCO3- <=> ADP + Orthophosphate + Malonyl-CoA (R00742, EC 6.4.1.2). Catalysed by acetyl-CoA carboxylase, biotin carboxylase subunit: MXMO3_01984; acetyl-CoA carboxylase carboxyl transferase subunit alpha: MXMO3_00591; acetyl-CoA carboxylase carboxyl transferase subunit beta: MXMO3_03418; acetyl-CoA carboxylase biotin carboxyl carrier protein: MXMO3_01985.
3-Hydroxypropionyl-CoA => Propenoyl-CoA. 3-Hydroxypropionyl-CoA <=> Propenoyl-CoA + H2O (R03045, EC 4.2.1.17). Catalysed by 3-hydroxyacyl-CoA dehydrogenase / enoyl-CoA hydratase / 3-hydroxybutyryl-CoA epimerase: MXMO3_00738.
Crotonoyl-CoA <=> (S)-3-Hydroxybutanoyl-CoA. (S)-3-Hydroxybutanoyl-CoA <=> Crotonoyl-CoA + H2O (R03026, EC 4.2.1.17). Catalysed by 3-hydroxyacyl-CoA dehydrogenase / enoyl-CoA hydratase / 3-hydroxybutyryl-CoA epimerase: MXMO3_00738.
(S)-3-Hydroxybutanoyl-CoA <=> Acetoacetyl-CoA. (S)-3-Hydroxybutanoyl-CoA + NAD+ <=> Acetoacetyl-CoA + NADH + H+ (R01975, EC 1.1.1.35). Catalysed by 3-hydroxyacyl-CoA dehydrogenase / enoyl-CoA hydratase / 3-hydroxybutyryl-CoA epimerase: MXMO3_00738; 3-hydroxyacyl-CoA dehydrogenase: MXMO3_03169.
Acetoacetyl-CoA <=> Acetyl-CoA. 2 Acetyl-CoA <=> CoA + Acetoacetyl-CoA (R00238, EC 2.3.1.9). Catalysed by acetyl-CoA C-acetyltransferase: MXMO3_00066, MXMO3_00087, MXMO3_00739.
(2S)-Ethylmalonyl-CoA <=> (2R)-Ethylmalonyl-CoA (R09979, EC 5.1.99.1). Catalysed by methylmalonyl-CoA/ethylmalonyl-CoA epimerase: MXMO3_01231.
Pyruvate => Oxaloacetate. ATP + Pyruvate + HCO3- <=> ADP + Orthophosphate + Oxaloacetate (R00344, EC 6.4.1.1). Catalysed by pyruvate carboxylase: MXMO3_00489.
Hydrogen peroxide => Oxygen. 2 Hydrogen peroxide <=> Oxygen + 2 H2O (R00009, EC 1.11.1.6). Catalysed by catalase: MXMO3_01410.
Glycine => L-Serine. 5,10-Methylenetetrahydrofolate + Glycine + H2O <=> Tetrahydrofolate + L-Serine (R00945, EC 2.1.2.1). Catalysed by glycine hydroxymethyltransferase: MXMO3_02285.
D-Glycerate => 3-Phospho-D-glycerate. ATP + D-Glycerate <=> ADP + 3-Phospho-D-glycerate (R01514, EC 2.7.1.31). Catalysed by D-glycerate 3-kinase: MXMO3_00644.
D-Glycerate => 2-Phospho-D-glycerate. D-Glycerate + ATP <=> 2-Phospho-D-glycerate + ADP (R08572, EC 2.7.1.165). Catalysed by glycerate 2-kinase: MXMO3_03568, MXMO3_03720.
Acetate => Acetyl-CoA. ATP + Acetate + CoA <=> AMP + Diphosphate + Acetyl-CoA (R00235, EC 6.2.1.1). Catalysed by acetyl-CoA synthetase: MXMO3_01207, MXMO3_01495.
Formate + Tetrahydrofolate => 10-Formyltetrahydrofolate. Tetrahydrofolate + Formate + ATP <=> ADP + Orthophosphate + 10-Formyltetrahydrofolate (R00943, EC 6.3.4.3). Catalysed by formate--tetrahydrofolate ligase: MXMO3_00046, MXMO3_02140.
10-Formyltetrahydrofolate => 5,10-Methenyltetrahydrofolate. 5,10-Methenyltetrahydrofolate + H2O <=> 10-Formyltetrahydrofolate + H+ (R01655, EC 3.5.4.9). Catalysed by methylenetetrahydrofolate dehydrogenase (NADP+) / methenyltetrahydrofolate cyclohydrolase: MXMO3_02136.
5,10-Methenyltetrahydrofolate => 5,10-Methylenetetrahydrofolate. 5,10-Methylenetetrahydrofolate + NADP+ <=> 5,10-Methenyltetrahydrofolate + NADPH (R01220, EC 1.5.1.5). Catalysed by methylenetetrahydrofolate dehydrogenase (NADP+) / methenyltetrahydrofolate cyclohydrolase: MXMO3_02136.
5,10-Methylenetetrahydrofolate => 5-Methyltetrahydrofolate. 5-Methyltetrahydrofolate + NAD+ <=> 5,10-Methylenetetrahydrofolate + NADH + H+ (R07168, EC 1.5.1.54). Catalysed by methylenetetrahydrofolate reductase (NADH): MXMO3_00042, MXMO3_01414.
3-Oxopropanoate => Acetyl-CoA. 3-Oxopropanoate + CoA + NAD+ <=> Acetyl-CoA + CO2 + NADH + H+ (R00705, EC 1.2.1.18, 1.2.1.27). Catalysed by malonate-semialdehyde dehydrogenase (acetylating) / methylmalonate-semialdehyde dehydrogenase: MXMO3_00081, MXMO3_02340, MXMO3_02575.
3-Oxopropanoate => Acetyl-CoA. 3-Oxopropanoate + CoA + NADP+ <=> Acetyl-CoA + CO2 + NADPH + H+ (R00706, EC 1.2.1.18). Catalysed by malonate-semialdehyde dehydrogenase (acetylating) / methylmalonate-semialdehyde dehydrogenase: MXMO3_00081, MXMO3_02340, MXMO3_02575.
Trimethylamine => 2-(Methylthio)ethanesulfonate. Trimethylamine + Coenzyme M <=> 2-(Methylthio)ethanesulfonate + Dimethylamine (R09124, EC 2.1.1.250). Catalysed by trimethylamine---corrinoid protein Co-methyltransferase: MXMO3_00039.
2-Dehydro-3-deoxy-D-gluconate => 2-Dehydro-3-deoxy-6-phospho-D-gluconate. ATP + 2-Dehydro-3-deoxy-D-gluconate <=> ADP + 2-Dehydro-3-deoxy-6-phospho-D-gluconate (R01541, EC 2.7.1.45). Catalysed by 2-dehydro-3-deoxygluconokinase: MXMO3_02545.
Oxaloacetate => Phosphoenolpyruvate. ATP + Oxaloacetate <=> ADP + Phosphoenolpyruvate + CO2 (R00341, EC 4.1.1.49). Catalysed by phosphoenolpyruvate carboxykinase (ATP): MXMO3_00012.
D-Ribose 5-phosphate <=> 5-Phospho-alpha-D-ribose 1-diphosphate. ATP + D-Ribose 5-phosphate <=> AMP + 5-Phospho-alpha-D-ribose 1-diphosphate (R01049, EC 2.7.6.1). Catalysed by ribose-phosphate pyrophosphokinase: MXMO3_01268.
(Z)-But-2-ene-1,2,3-tricarboxylate <=> (2S,3R)-3-Hydroxybutane-1,2,3-tricarboxylate. (2S,3R)-3-Hydroxybutane-1,2,3-tricarboxylate <=> (Z)-But-2-ene-1,2,3-tricarboxylate + H2O (R04425, EC 4.2.1.99). Catalysed by aconitate hydratase A / 2-methylisocitrate dehydratase: MXMO3_00342.
Pyruvate => Acetyl-CoA. Pyruvate + CoA + NAD+ <=> Acetyl-CoA + CO2 + NADH + H+ (R00209, EC 1.2.1.104). Catalysed by pyruvate dehydrogenase E1 component subunit alpha: MXMO3_02095; pyruvate dehydrogenase E1 component subunit beta: MXMO3_02096; pyruvate dehydrogenase E1 component: MXMO3_01385; dihydrolipoyl dehydrogenase: MXMO3_00459, MXMO3_02099; pyruvate dehydrogenase E2 component (dihydrolipoyllysine-residue acetyltransferase): MXMO3_02097.
(S)-3-Hydroxybutanoyl-CoA <=> Acetoacetyl-CoA. (S)-3-Hydroxybutanoyl-CoA + NADP+ <=> Acetoacetyl-CoA + NADPH + H+ (R01976, EC 1.1.1.157). Catalysed by 3-hydroxybutyryl-CoA dehydrogenase: MXMO3_02959.
2-Oxoglutarate => Succinyl-CoA. 2-Oxoglutarate + CoA + NAD+ <=> Succinyl-CoA + CO2 + NADH + H+ (R08549, EC 1.2.1.105). Catalysed by 2-oxoglutarate dehydrogenase E1 component: MXMO3_00456; dihydrolipoyl dehydrogenase: MXMO3_00459, MXMO3_02099; 2-oxoglutarate dehydrogenase E2 component (dihydrolipoamide succinyltransferase): MXMO3_00457.
alpha-D-Glucose 6-phosphate <=> beta-D-Fructose 6-phosphate (R02740, EC 5.3.1.9). Catalysed by glucose-6-phosphate isomerase: MXMO3_02164.
L-Serine => Ammonia + Pyruvate. L-Serine <=> Pyruvate + Ammonia (R00220, EC 4.3.1.17, 4.3.1.19). Catalysed by L-serine dehydratase: MXMO3_00886; threonine dehydratase: MXMO3_02940, MXMO3_03370.
Formate => CO2. Formate + NAD+ <=> H+ + CO2 + NADH (R00519, EC 1.17.1.9). Catalysed by formate dehydrogenase major subunit: MXMO3_01395; formate dehydrogenase iron-sulfur subunit: MXMO3_01394; formate dehydrogenase subunit gamma: MXMO3_01393.
Formaldehyde => Formate. S-Formylglutathione + H2O <=> Formate + Glutathione (R00527, EC 3.1.2.12). Catalysed by S-formylglutathione hydrolase: MXMO3_00240.
Formaldehyde => Formate. S-(Hydroxymethyl)glutathione + NAD+ <=> S-Formylglutathione + NADH + H+ (R06983, EC 1.1.1.284). Catalysed by S-(hydroxymethyl)glutathione dehydrogenase / alcohol dehydrogenase: MXMO3_00241.

Modules complete in this genome
Serine biosynthesis, glycerate-3P => serine (M00020)
Cysteine biosynthesis, serine => cysteine (M00021)
Citrate cycle, first carbon oxidation, oxaloacetate => 2-oxoglutarate (M00010)
Citrate cycle, second carbon oxidation, 2-oxoglutarate => oxaloacetate (M00011)
Glyoxylate cycle (M00012)
Glycolysis, core module involving three-carbon compounds (M00002)
PRPP biosynthesis, ribose-5P => PRPP (M00005)
Pentose phosphate pathway, non-oxidative phase, fructose-6P => ribose-5P (M00007)
Entner-Doudoroff pathway, glucose-6P => glyceraldehyde-3P + pyruvate (M00008)
Citrate cycle (TCA cycle, Krebs cycle) (M00009)
Propanoyl-CoA metabolism, propanoyl-CoA => succinyl-CoA (M00741)
Glycine cleavage system (M00621)
Pyruvate oxidation, pyruvate => acetyl-CoA (M00307)
CAM (Crassulacean acid metabolism), light (M00169)
